# Pantothenate and CoA biosynthesis - Bacillus sp. HBCD-sjtu
KEGG pathway bahb00770
Organism: Bacillus sp. HBCD-sjtu (Prokaryotes > Bacteria > Bacilli > Bacillus)
Projected from a reference pathway through KEGG orthologs, so not all of it need apply to this organism.
Only part of this genome's gene assignments is listed here.
Class: Metabolism > Metabolism of cofactors and vitamins

Reactions
* 3-Methyl-2-oxobutanoic acid => 2-Dehydropantoate. 5,10-Methylenetetrahydrofolate + 3-Methyl-2-oxobutanoic acid + H2O <=> Tetrahydrofolate + 2-Dehydropantoate (R01226, EC 2.1.2.11). Catalysed by 3-methyl-2-oxobutanoate hydroxymethyltransferase: panB (CU648_22660).
